acIII-FNE-F8_SEED_model (celawson87/reverseEcology): Glycerophospholipid metabolism
Organism: an organism or community that the file does not name
4 reactions and 4 genes.
The model file names no subsystems; reactions are grouped by the subsystem or pathway that their identifiers have in BiGG, VMH, KEGG or MetaCyc, so a group may be only a fragment of its pathway.

1. sn-Glycero-3-phosphoethanolamine glycerophosphohydrolase, EC 3.1.4.2
   H2O + Glycerophosphoethanolamine -> Aminoethanol + Glycerol-3-phosphate  (cytosol_0)
   Genes: acIII-FNE-F8_CDS_2749 or acIII-FNE-F8_CDS_3689

2. sn-Glycerol-3-phosphate:NADP+ 2-oxidoreductase, EC 1.1.1.261
   NADP + Glycerol-3-phosphate <-> H+ + Glycerone-phosphate + NADPH  (cytosol_0)
   Genes: acIII-FNE-F8_CDS_3861 or acIII-FNE-F8_CDS_4297

3. sn-Glycerol-3-phosphate:NAD+ 2-oxidoreductase, EC 1.1.1.8
   Glycerol-3-phosphate + NAD <-> H+ + NADH + Glycerone-phosphate  (cytosol_0)
   Genes: acIII-FNE-F8_CDS_3861 or acIII-FNE-F8_CDS_4297

4. sn-Glycero-3-phosphocholine glycerophosphohydrolase, EC 3.1.4.2
   Glycerophosphocholine + H2O -> Glycerol-3-phosphate + Choline  (cytosol_0)
   Genes: acIII-FNE-F8_CDS_2749 or acIII-FNE-F8_CDS_3689

Genes: acIII-FNE-F8_CDS_2749, acIII-FNE-F8_CDS_3689, acIII-FNE-F8_CDS_3861, acIII-FNE-F8_CDS_4297